AGORA2 Streptococcus equi subsp equi 4047: CoA synthesis
Organism: Streptococcus equi subsp equi 4047
9 reactions and 8 genes.

reaction | equation | compartment | EC | gene rule | PMID
ACPS1: acyl-carrier protein synthase | apoprotein + CoA => acyl carrier protein + H+ + adenosine 3,5-bismonophosphate(4-) | cytosol | 2.7.8.7 | g.26915.CDS.747 | -
DPR: 2-dehydropantoate 2-reductase | 2-Dehydropantoate + H+ + NADPH => NADP+ + (R)-Pantoate | cytosol | 1.1.1.169 | 553482.3.1317.peg | -
PNTK: Pantothenate Kinase | ATP + (R)-Pantothenate => D-4-Phosphopantothenate + ADP + H+ | cytosol | 2.7.1.33 | 553482.3.1075_7.peg | -
PPNCL3: Phosphopantothenate-Cysteine Ligase | D-4-Phosphopantothenate + ATP + L-cysteine => N-((R)-4-Phosphopantothenoyl)-L-cysteine + AMP + H+ + Diphosphate | cytosol | 6.3.2.-, 6.3.2.5 | 148942.4.peg.966 | -
PPCDC: Phosphopantothenoylcysteine Decarboxylase | N-((R)-4-Phosphopantothenoyl)-L-cysteine + H+ => CO2 + Pantetheine 4-phosphate | cytosol | 4.1.1.36 | 553482.3.1092.peg | -
PTPAT: Phosphopantetheine Adenylyltransferase (Ec 2.7.7.3) | ATP + H+ + Pantetheine 4-phosphate => Dephospho-CoA + Diphosphate | cytosol | - | 553482.3.613_15.peg | -
DPCOAK: Dephospho Coenzyme A Kinase | ATP + Dephospho-CoA => ADP + CoA + H+ | cytosol | 2.7.1.24 | 553482.3.1639_12.peg | -
r0578: ATP:Pantothenate 4-Phosphotransferase | ATP + pantetheine <=> ADP + H+ + Pantetheine 4-phosphate | cytosol | 2.7.1.33 | 553482.3.1075_7.peg | -
r0671: (R)-4-Phosphopantothenate:L-Cysteine Ligase Ec:6.3.2.5 | D-4-Phosphopantothenate + CTP + L-cysteine => N-((R)-4-Phosphopantothenoyl)-L-cysteine + CMP + H+ + Diphosphate | cytosol | 6.3.2.5 | 553482.3.1093.peg | -